Nucleotide interconversion in Listeria monocytogenes serotype 7
Subsystem of Listeria_monocytogenes_serotype_7_SLCC_2482 (opencobra/cobratoolbox), a genome-scale metabolic model of Listeria monocytogenes serotype 7. It holds 61 reactions and 26 genes.

1. adenylate kinase (ADK1), EC 2.7.4.3
   ATP + AMP <-> 2 ADP  (cytosol)
   Genes: 863767.5.peg.2632

2. adenylate kinase (Inorganic triphosphate) (ADK2), EC 2.7.4.3
   AMP + triphosphate(5-) <-> Diphosphate + ADP  (cytosol)
   Genes: 863767.5.peg.2632

3. adentylate kinase (GTP) (ADK3), EC 2.7.4.10, 2.7.4.4
   AMP + GTP <-> ADP + GDP  (cytosol)
   Genes: 863767.5.peg.2632

4. adenylate cyclase (ADNCYC), EC 4.6.1.1
   ATP -> Diphosphate + 3',5'-cyclic AMP(1-)  (cytosol)
   Genes: 863767.5.peg.1016

5. ADPribose diphosphatase (ADPRDP), EC 3.6.1.13
   Water + ADPribose -> 2 proton + AMP + alpha-D-Ribose 5-phosphate  (cytosol)
   Genes: 863767.5.peg.488 or 863767.5.peg.2032

6. adenylosuccinate synthase (ADSS), EC 6.3.4.4
   GTP + L-aspartate(1-) + IMP -> 2 proton + hydrogenphosphate + GDP + N6-(1,2-Dicarboxyethyl)-AMP  (cytosol)
   Genes: 863767.5.peg.62

7. 3',5'-bisphosphate nucleotidase (BPNT), EC 3.1.3.7, 3.1.3.97
   Water + adenosine 3',5'-bismonophosphate(4-) -> hydrogenphosphate + AMP  (cytosol)

8. ATPcytidine 5-phosphotransferase (CYTDK1), EC 2.7.1.213, 2.7.1.48
   ATP + Cytidine -> proton + ADP + CMP  (cytosol)
   Genes: 863767.5.peg.1557

9. cytidine kinase (GTP) (CYTDK2), EC 2.7.1.213, 2.7.1.48
   GTP + Cytidine -> proton + GDP + CMP  (cytosol)
   Genes: 863767.5.peg.1557

10. cytidylate kinase (CMP) (CYTK1), EC 2.7.4.14, 2.7.4.25
   ATP + CMP <-> ADP + CDP  (cytosol)
   Genes: 863767.5.peg.2004

11. adenylate kinase (CTP) (ADK5)
   AMP + CTP <-> ADP + CDP  (cytosol)
   Genes: 863767.5.peg.2632

12. nucleoside-diphosphate kinase (ATP:CDP) (NDPK3), EC 2.7.4.6
   ATP + CDP <-> ADP + CTP  (cytosol)
   Genes: 863767.5.peg.1994

13. ribonucleoside-triphosphate reductase (CTP) (RNTR3), EC 1.17.4.2
   CTP + Reduced thioredoxin -> Water + dCTP + Oxidized thioredoxin  (cytosol)
   Genes: 863767.5.peg.286

14. adenylate kinase (dCTP) (ADK8)
   AMP + dCTP <-> ADP + dCDP  (cytosol)
   Genes: 863767.5.peg.2632

15. cytidylate kinase (dCMP) (CYTK2), EC 2.7.4.13, 2.7.4.14, 2.7.4.25
   ATP + dCMP <-> ADP + dCDP  (cytosol)
   Genes: 863767.5.peg.2004

16. nucleoside-diphosphate kinase (ATP:dCDP) (NDPK7), EC 2.7.4.6
   ATP + dCDP <-> ADP + dCTP  (cytosol)
   Genes: 863767.5.peg.1994

17. ribonucleoside-diphosphate reductase (CDP) (RNDR3), EC 1.17.4.1
   CDP + Reduced thioredoxin -> Water + dCDP + Oxidized thioredoxin  (cytosol)
   Genes: 863767.5.peg.2220 or 863767.5.peg.2221

18. deoxyuridine kinase (ATP:Deoxyuridine) (DURIK1), EC 2.7.1.145, 2.7.1.21
   ATP + Deoxyuridine -> proton + ADP + dUMP  (cytosol)
   Genes: 863767.5.peg.2555

19. thymidylate synthase (TMDS), EC 2.1.1.45
   dUMP + 5,10-Methylenetetrahydrofolate -> 7,8-Dihydrofolate + dTMP  (cytosol)
   Genes: 863767.5.peg.1940

20. dTMP kinase (DTMPK), EC 2.7.4.12, 2.7.4.13, 2.7.4.9
   ATP + dTMP -> ADP + dTDP  (cytosol)
   Genes: 863767.5.peg.2720

21. adenylate kinase (dTTP) (ADK10)
   AMP + dTTP <-> ADP + dTDP  (cytosol)
   Genes: 863767.5.peg.2632

22. nucleoside-diphosphate kinase (ATP:dTDP) (NDPK4), EC 2.7.4.6
   ATP + dTDP <-> ADP + dTTP  (cytosol)
   Genes: 863767.5.peg.1994

23. ATP:dUMP phosphotransferase (URIDK3)
   ATP + dUMP <-> ADP + dUDP  (cytosol)
   Genes: 863767.5.peg.1369

24. adenylate kinase (dUTP) (ADK11)
   AMP + dUTP <-> ADP + dUDP  (cytosol)
   Genes: 863767.5.peg.2632

25. Nucleoside-diphosphate kinase (ATP:dUDP) (NDPK6), EC 2.7.4.6
   ATP + dUDP <-> ADP + dUTP  (cytosol)
   Genes: 863767.5.peg.1994

26. deoxyuridine phosphorylase (DURIPP), EC 2.4.2.1, 2.4.2.2, 2.4.2.3
   hydrogenphosphate + Deoxyuridine <-> 2-Deoxy-D-ribose 1-phosphate + uracil  (cytosol)
   Genes: 863767.5.peg.2053 or (863767.5.peg.2020 or 863767.5.peg.1922)

27. IMP dehydrogenase (IMPD), EC 1.1.1.205
   Water + Nicotinamide adenine dinucleotide + IMP -> proton + Nicotinamide adenine dinucleotide - reduced + Xanthosine 5'-phosphate  (cytosol)
   Genes: 863767.5.peg.147 or 863767.5.peg.2787

28. GMP synthase (GMPS2), EC 6.3.5.2
   Water + ATP + L-glutamine + Xanthosine 5'-phosphate -> 2 proton + AMP + Diphosphate + L-glutamate(1-) + GMP  (cytosol)
   Genes: 863767.5.peg.1148

29. guanylate kinase (GMP:ATP) (GK1), EC 2.7.4.8
   ATP + GMP <-> ADP + GDP  (cytosol)
   Genes: 863767.5.peg.1893

30. guanylate kinase (GMPdATP) (GK2), EC 2.7.4.8
   dATP + GMP <-> GDP + dADP  (cytosol)
   Genes: 863767.5.peg.1893

31. adenylate kinase (dATP) (ADK7)
   AMP + dATP <-> ADP + dADP  (cytosol)
   Genes: 863767.5.peg.2632

32. Nucleoside-diphosphate kinase (ATP:dADP) (NDPK8), EC 2.7.4.6
   ATP + dADP <-> ADP + dATP  (cytosol)
   Genes: 863767.5.peg.1994

33. ATP:AMP phosphotransferase Purine metabolism EC:2.7.4.11 (r0345)
   ATP + dAMP(2-) <-> ADP + dADP  (cytosol)
   Genes: 863767.5.peg.2632

34. 5'-nucleotidase (GMP) (NTD9), EC 3.1.3.5
   Water + GMP -> hydrogenphosphate + Guanosine  (cytosol)
   Genes: 863767.5.peg.145

35. 5'-nucleotidase (XMP) (NTD10), EC 3.1.3.5
   Water + Xanthosine 5'-phosphate -> hydrogenphosphate + xanthosine  (cytosol)
   Genes: 863767.5.peg.145

36. purine-nucleoside phosphorylase (Xanthosine) (PUNP7), EC 2.4.2.-, 2.4.2.1
   hydrogenphosphate + xanthosine <-> alpha-D-Ribose 1-phosphate + Xanthine  (cytosol)
   Genes: 863767.5.peg.2020 or 863767.5.peg.1922

37. purine-nucleoside phosphorylase (Adenosine) (PUNP1), EC 2.4.2.1
   hydrogenphosphate + Adenosine <-> Adenine + alpha-D-Ribose 1-phosphate  (cytosol)
   Genes: 863767.5.peg.2020 or 863767.5.peg.1922

38. adenine deaminase (ADD), EC 3.5.4.2
   Water + proton + Adenine -> Hypoxanthine + Ammonium  (cytosol)
   Genes: 863767.5.peg.1806

39. nucleoside-diphosphate kinase (ATP:GDP) (NDPK1), EC 2.7.4.6
   ATP + GDP <-> GTP + ADP  (cytosol)
   Genes: 863767.5.peg.1994

40. nucleoside-diphosphate kinase (ATP:UDP) (NDPK2), EC 2.7.4.6
   ATP + UDP <-> ADP + UTP  (cytosol)
   Genes: 863767.5.peg.1994

41. CTP synthase (NH3) (CTPS1), EC 6.3.4.2
   ATP + Ammonium + UTP -> 2 proton + hydrogenphosphate + ADP + CTP  (cytosol)
   Genes: 863767.5.peg.2571

42. UTPcytidine 5-phosphotransferase (CYTDK4)
   UTP + Cytidine -> proton + UDP + CMP  (cytosol)
   Genes: 863767.5.peg.1557

43. ribonucleoside-triphosphate reductase (UTP) (RNTR4), EC 1.17.4.2
   Reduced thioredoxin + UTP -> Water + dUTP + Oxidized thioredoxin  (cytosol)
   Genes: 863767.5.peg.286

44. Uridine triphosphate:AMP phosphotransferase (UTPATPT)
   AMP + UTP <-> ADP + UDP  (cytosol)
   Genes: 863767.5.peg.2632

45. 5'-nucleotidase (AMP) (NTD7), EC 3.1.3.5
   Water + AMP -> hydrogenphosphate + Adenosine  (cytosol)
   Genes: 863767.5.peg.145

46. ribonucleoside-diphosphate reductase (ADP) (RNDR1), EC 1.17.4.1
   ADP + Reduced thioredoxin -> Water + dADP + Oxidized thioredoxin  (cytosol)
   Genes: 863767.5.peg.2220 or 863767.5.peg.2221

47. ribonucleoside-diphosphate reductase (GDP) (RNDR2), EC 1.17.4.1
   GDP + Reduced thioredoxin -> Water + dGDP + Oxidized thioredoxin  (cytosol)
   Genes: 863767.5.peg.2220 or 863767.5.peg.2221

48. adenylate kinase (dGTP) (ADK9)
   AMP + dGTP <-> ADP + dGDP  (cytosol)
   Genes: 863767.5.peg.2632

49. deoxyguanylate kinase (dGMP:ATP) (DGK1), EC 2.7.4.12, 2.7.4.13, 2.7.4.8
   ATP + dGMP <-> ADP + dGDP  (cytosol)
   Genes: 863767.5.peg.1893

50. Nucleoside-diphosphate kinase (ATP:dGDP) (NDPK5), EC 2.7.4.6
   ATP + dGDP <-> ADP + dGTP  (cytosol)
   Genes: 863767.5.peg.1994

51. ribonucleoside-diphosphate reductase (UDP) (RNDR4), EC 1.17.4.1
   Reduced thioredoxin + UDP -> Water + dUDP + Oxidized thioredoxin  (cytosol)
   Genes: 863767.5.peg.2220 or 863767.5.peg.2221

52. ribonucleoside-triphosphate reductase (ATP) (RNTR1), EC 1.17.4.2
   ATP + Reduced thioredoxin -> Water + dATP + Oxidized thioredoxin  (cytosol)
   Genes: 863767.5.peg.286

53. ribonucleoside-triphosphate reductase (GTP) (RNTR2), EC 1.17.4.2
   GTP + Reduced thioredoxin -> Water + dGTP + Oxidized thioredoxin  (cytosol)
   Genes: 863767.5.peg.286

54. thymidine kinase (ATP:thymidine) (TMDK1), EC 2.7.1.145, 2.7.1.21
   ATP + Thymidine -> proton + ADP + dTMP  (cytosol)
   Genes: 863767.5.peg.2555

55. UMP kinase (UMPK), EC 2.7.4.14, 2.7.4.22, 2.7.4.4
   ATP + UMP <-> ADP + UDP  (cytosol)
   Genes: 863767.5.peg.1369

56. ITPcytidine 5-phosphotransferase (CYTDK3)
   Cytidine + ITP(3-) -> proton + CMP + IDP(3-)  (cytosol)
   Genes: 863767.5.peg.2004

57. nucleoside-diphosphate kinase (ATP:IDP) (NDPK9), EC 2.7.4.6
   ATP + IDP(3-) <-> ADP + ITP(3-)  (cytosol)
   Genes: 863767.5.peg.1994

58. deoxyadenosine kinase (DADNK), EC 2.7.1.145, 2.7.1.74, 2.7.1.76
   ATP + 2-deoxyadenosine -> proton + ADP + dAMP(2-)  (cytosol)
   Genes: 863767.5.peg.1772 and 863767.5.peg.1772

59. 5'-nucleotidase (dAMP) (NTD6), EC 3.1.3.5, 3.1.3.89
   Water + dAMP(2-) -> hydrogenphosphate + 2-deoxyadenosine  (cytosol)
   Genes: 863767.5.peg.145

60. 5'-nucleotidase (dGMP) (NTD8), EC 3.1.3.5, 3.1.3.89
   Water + dGMP -> hydrogenphosphate + Deoxyguanosine  (cytosol)
   Genes: 863767.5.peg.145

61. ATP:deoxyguanosine 5-phosphotransferase Purine metabolism EC:2.7.1.113 (r0456)
   ATP + Deoxyguanosine -> proton + ADP + dGMP  (cytosol)
   Genes: 863767.5.peg.1772 and 863767.5.peg.1772

Genes: 863767.5.peg.1806, 863767.5.peg.2632, 863767.5.peg.1016, 863767.5.peg.488, 863767.5.peg.2032, 863767.5.peg.62, 863767.5.peg.2571, 863767.5.peg.1557, 863767.5.peg.2004, 863767.5.peg.1772, 863767.5.peg.1893, 863767.5.peg.2720, 863767.5.peg.2555, 863767.5.peg.2053, 863767.5.peg.2020, 863767.5.peg.1922, 863767.5.peg.1148, 863767.5.peg.147, 863767.5.peg.2787, 863767.5.peg.1994, 863767.5.peg.145, 863767.5.peg.2220, 863767.5.peg.2221, 863767.5.peg.286, 863767.5.peg.1940, 863767.5.peg.1369